Fructose and mannose metabolism in Streptococcus sobrinus
Subsystem of 1310.8 (emmamglass/PATHGENN), a genome-scale metabolic model of Streptococcus sobrinus. It holds 13 reactions and 30 genes.
The model file names no subsystems; reactions are grouped by the subsystem or pathway that their identifiers have in BiGG, VMH, KEGG or MetaCyc, so a group may be only a fragment of its pathway.
Identifiers like ssob:DK181_09200 are KEGG genes, often of other species, which seem to stand in for this genome's matching genes.

1. Protein-N(pai)-phosphohistidine:sugar N(pai)-phosphotransferase, EC 2.7.1.69
   beta-D-Mannose + Protein N-pros-phosphohistidine <=> D-mannose-6-phosphate + Protein histidine  (cytosol)
   Genes: ssob:DK181_09200 or srq:SR187_2200 or ssob:DK181_09205 or ssob:DK181_06865 or lalw:BTM29_03550 or ssob:DK181_06875 or ssob:DK181_09220 or ssob:DK181_06870 or ssob:DK181_09225 or ssob:DK181_09230 or lpq:AF91_15385 or ssob:DK181_09210

2. D-mannose-6-phosphate aldose-ketose-isomerase, EC 5.3.1.8
   D-mannose-6-phosphate <=> 6-O-phosphonato-beta-D-fructofuranose  (cytosol)
   Genes: ssob:DK181_02150

3. ATP:D-fructose 6-phosphotransferase, EC 2.7.1.1, 2.7.1.4
   ATP + D-Fructose <=> ADP + H+ + 6-O-phosphonato-beta-D-fructofuranose  (cytosol)
   Genes: ssob:DK181_02145

4. D-Mannitol-1-Phosphate:Nad+ 5-Oxidoreductase, EC 1.1.1.140
   NAD + D-mannitol-1-phosphate <=> NADH + H+ + 6-O-phosphonato-beta-D-fructofuranose  (cytosol)
   Genes: smn:SMA_0917 or ssob:DK181_04110

5. Protein-N(pai)-phosphohistidine:sugar N(pai)-phosphotransferase, EC 2.7.1.69
   D-Mannitol + Protein N-pros-phosphohistidine <=> 1-O-phosphonato-D-mannitol + Protein histidine  (cytosol)
   Genes: ssob:DK181_04105 or dat:HRM2_08670 or ssob:DK181_04095

6. Protein-N(pai)-phosphohistidine:sugar N(pai)-phosphotransferase, EC 2.7.1.69
   Sorbitol + Protein N-pros-phosphohistidine <=> D-mannitol-1-phosphate + Protein histidine  (cytosol)
   Genes: ssob:DK181_09730 or ssob:DK181_09725 or ssob:DK181_09735

7. D-sorbitol-6-phosphate:NAD 2-oxidoreductase, EC 1.1.1.140
   NAD + D-mannitol-1-phosphate <=> NADH + D-fructose-6-phosphate + H+  (cytosol)
   Genes: ssob:DK181_09750

8. Protein-N(pai)-phosphohistidine:sugar N(pai)-phosphotransferase, EC 2.7.1.69
   D-Fructose + Protein N-pros-phosphohistidine <=> D-fructose-1-phosphate + Protein histidine  (cytosol)
   Genes: ssob:DK181_05840

9. D-Fructose 1-phosphate D-glyceraldehyde-3-phosphate-lyase, EC 4.1.2.13
   D-fructose-1-phosphate <=> D-Glyceraldehyde + Glycerone-phosphate  (cytosol)
   Genes: ssob:DK181_09700 or ssob:DK181_01055

10. Fructose-1-Phosphate Kinase, EC 2.7.1.56
   ATP + D-fructose-1-phosphate <=> ADP + H+ + D-fructose-1,6-bisphosphate  (cytosol)
   Genes: ssob:DK181_05845

11. D-Glucitol:NAD+ 2-oxidoreductase, EC 1.1.1.124, 1.1.1.138, 1.1.1.14
   Sorbitol + NAD <=> NADH + H+ + D-Fructose  (cytosol)
   Genes: ssob:DK181_08250

12. beta-D-Fructan fructohydrolase, EC 3.2.1.80
   Levan + H2O <=> D-Fructose  (cytosol)
   Genes: ssob:DK181_04835

13. D-Allose-6-Phosphate Aldose-Ketose-Isomerase, EC 5.3.1.-
   D-Allose 6-phosphate <=> Allulose 6-phosphate  (cytosol)
   Genes: xcv:XCV0154